Tyrosine, Tryptophan, and Phenylalanine Metabolism in an organism or community that the file does not name
Subsystem of NT5023 (franciscozorrilla/melanie_screen_GEMs), a genome-scale metabolic model of an organism or community that the file does not name. It holds 20 reactions and 22 genes.
The model file names no subsystems; reactions are grouped by the subsystem or pathway that their identifiers have in BiGG, VMH, KEGG or MetaCyc, so a group may be only a fragment of its pathway.

1. 3-deoxy-D-arabino-heptulosonate 7-phosphate synthetase (DDPA), EC 2.5.1.54
   D-Erythrose 4-phosphate + H2O + Phosphoenolpyruvate -> 2-Dehydro-3-deoxy-D-arabino-heptonate 7-phosphate + Phosphate  (cytosol)
   Genes: LR134354_1_354 or LR134354_1_355

2. 3-dehydroquinate synthase (DHQS), EC 4.2.3.4
   2-Dehydro-3-deoxy-D-arabino-heptonate 7-phosphate -> 3-Dehydroquinate + Phosphate  (cytosol)
   Genes: LR134354_1_1647

3. 3-dehydroquinate dehydratase, irreversible (DHQTi), EC 4.2.1.10
   3-Dehydroquinate -> 3-Dehydroshikimate + H2O  (cytosol)
   Genes: LR134354_1_1646 or LR134354_1_1896

4. Shikimate dehydrogenase (SHK3Dr), EC 1.1.1.282
   3-Dehydroshikimate + H+ + NADPH <-> NADP+ + Shikimate  (cytosol)
   Genes: LR134354_1_1083

5. Shikimate kinase (SHKK), EC 2.7.1.71
   ATP + Shikimate -> ADP + H+ + Shikimate 5-phosphate  (cytosol)

6. 3-phosphoshikimate 1-carboxyvinyltransferase (PSCVT), EC 2.5.1.19
   Phosphoenolpyruvate + Shikimate 5-phosphate <-> 5-O-(1-Carboxyvinyl)-3-phosphoshikimate + Phosphate  (cytosol)
   Genes: LR134354_1_1786

7. Chorismate synthase (CHORS), EC 4.2.3.5
   5-O-(1-Carboxyvinyl)-3-phosphoshikimate -> Chorismate + Phosphate  (cytosol)
   Genes: LR134354_1_1648

8. Anthranilate synthase (ANS), EC 4.1.3.27
   Chorismate + L-Glutamine -> Anthranilate + L-Glutamate + H+ + Pyruvate  (cytosol)
   Genes: LR134354_1_1063 or LR134354_1_1661

9. Anthranilate phosphoribosyltransferase (ANPRT), EC 2.4.2.18
   Anthranilate + 5-Phospho-alpha-D-ribose 1-diphosphate -> Diphosphate + N-(5-Phospho-D-ribosyl)anthranilate  (cytosol)
   Genes: LR134354_1_951

10. Phosphoribosylanthranilate isomerase (irreversible) (PRAIi), EC 5.3.1.24
   N-(5-Phospho-D-ribosyl)anthranilate -> 1-(2-Carboxyphenylamino)-1-deoxy-D-ribulose 5-phosphate  (cytosol)
   Genes: LR134354_1_828

11. Indole-3-glycerol-phosphate synthase (IGPS), EC 4.1.1.48
   1-(2-Carboxyphenylamino)-1-deoxy-D-ribulose 5-phosphate + H+ -> C'-(3-Indolyl)-glycerol 3-phosphate + CO2 + H2O  (cytosol)

12. Tryptophan synthase (indoleglycerol phosphate) (TRPS1), EC 4.2.1.20
   C'-(3-Indolyl)-glycerol 3-phosphate + L-Serine -> Glyceraldehyde 3-phosphate + H2O + L-Tryptophan  (cytosol)
   Genes: LR134354_1_1398 and LR134354_1_1399

13. Tryptophan synthase (indoleglycerol phosphate) (TRPS3), EC 4.2.1.20
   C'-(3-Indolyl)-glycerol 3-phosphate -> Glyceraldehyde 3-phosphate + Indole  (cytosol)
   Genes: LR134354_1_1398 and LR134354_1_1399

14. Tryptophan synthase (indole) (TRPS2), EC 4.2.1.20
   Indole + L-Serine -> H2O + L-Tryptophan  (cytosol)
   Genes: LR134354_1_1398 and LR134354_1_1399

15. Phenylalanine transaminase (PHETA1), EC 2.6.1.9
   2-Oxoglutarate + L-Phenylalanine <-> L-Glutamate + Phenylpyruvate  (cytosol)
   Genes: LR134354_1_1470 or LR134354_1_2001 or LR134354_1_2054 or LR134354_1_2360 or LR134354_1_490

16. Tyrosine transaminase (TYRTA), EC 2.6.1.1, 2.6.1.5, 2.6.1.57
   2-Oxoglutarate + L-Tyrosine <-> 3-(4-Hydroxyphenyl)pyruvate + L-Glutamate  (cytosol)
   Genes: LR134354_1_1470 or LR134354_1_2001 or LR134354_1_2360 or LR134354_1_490

17. Chorismate mutase (CHORM), EC 5.4.99.5
   Chorismate -> Prephenate  (cytosol)
   Genes: LR134354_1_270 or LR134354_1_916

18. Prephenate dehydrogenase (PPND), EC 1.3.1.12
   NAD+ + Prephenate -> 3-(4-Hydroxyphenyl)pyruvate + CO2 + NADH  (cytosol)
   Genes: LR134354_1_270 or LR134354_1_917

19. Prephenate dehydratase (PPNDH), EC 4.2.1.91
   H+ + Prephenate -> CO2 + H2O + Phenylpyruvate  (cytosol)
   Genes: LR134354_1_916

20. Indole 3 pyruvate decarboxylase (INDPYRD), EC 4.1.1.74
   H+ + Indolepyruvate <-> CO2 + Indole 3 acetaldehyde  (cytosol)